One subsystem of Model Exported from COBRA Toolbox (LucianaMartins26/DielModels), a genome-scale metabolic model of Arabidopsis thaliana: 7 reactions and 81 genes.

1. aspartate aminotransferase, cytoplasmic isozyme 2 / transaminase A (ASP4), EC 2.6.1.1, 2.6.1.5, 2.6.1.57, 2.6.1.9
   2-Oxoglutarate_c + L-Phenylalanine <=> L-Glutamate_c + Phenylpyruvate  (unknownCompartment3)
   Genes: ASP4 or HISN6B or ASP1 or ASP5 or ASP3 or ASP2 or TAT7

2. 4-hydroxyphenylpyruvate dioxygenase (HPD), EC 1.13.11.27
   Oxygen_c + Phenylpyruvate => 2-Hydroxyphenylacetate + CO2_c  (unknownCompartment3)
   Genes: PDS1

3. phenylalanine ammonia-lyase 1 (PAL1), EC 4.3.1.24, 4.3.1.25
   L-Phenylalanine <=> NH3_c + trans-Cinnamate  (unknownCompartment3)
   Genes: PAL1 or PAL4 or PAL2 or PAL3

4. trans-cinnamate 4-monooxygenase / cinnamic acid 4-hydroxylase (C4H) (CA4H) / cytochrome P450 73 (CYP73) (CYP73A5), EC 1.14.13.11
   H+_c + NADPH + Oxygen_c + trans-Cinnamate => 4-Coumarate + H2O_c + NADP+  (unknownCompartment3)
   Genes: C4H

5. copper amine oxidase, putative, EC 1.4.3.21, 1.4.3.4
   H2O_c + Oxygen_c + Phenethylamine => H2O2 + NH3_c + Phenylacetaldehyde  (unknownCompartment3)
   Genes: AT2G42490 or AT3G43670 or AO1

6. peroxidase, putative, EC 1.11.1.7
   L-Phenylalanine => 2-Phenylacetamide  (unknownCompartment3)
   Genes: RCI3 or PER4 or AT1G14550 or AT1G24110 or AT1G30870 or AT1G34510 or AT1G44970 or AT1G49570 or AT1G68850 or AT1G71695 or AT2G18140 or AT2G18150 or AT2G18980 or AT2G22420 or AT2G24800 or AT2G34060 or AT2G37130 or AT2G38380 or AT2G38390 or AT2G39040 or AT2G41480 or AT2G43480 or AT3G01190 or AT3G03670 or AT3G17070 or AT3G21770 or AT3G28200 or PRXCA or PRXCB or AT3G49960 or Prx37 or AT4G08780 or AT4G11290 or AT4G16270 or AT4G17690 or PRXR1 or AT4G26010 or AT4G30170 or AT4G31760 or AT4G33420 or AT4G36430 or AT4G37520 or AT4G37530 or PRX52 or PA2 or AT5G06730 or AT5G14130 or AT5G15180 or AT5G17820 or AT5G19880 or AT5G19890 or RHS18 or AT5G24070 or AT5G40150 or PER64 or AT5G47000 or AT5G51890 or AT5G58390 or AT5G58400 or AT5G64100 or AT5G64110 or AT5G64120 or AT5G66390 or RHS19

7. branched chain alpha-keto acid dehydrogenase E2 subunit (din3), EC 2.3.1.-
   Glycine_c + Phenylacetyl-CoA <=> CoA_c + Phenylacetylglycine  (unknownCompartment3)
   Genes: CTF7

Genes: ASP4, HISN6B, ASP1, ASP5, ASP3, ASP2, TAT7, PAL1, PAL4, PAL2, PAL3, RCI3, PER4, AT1G14550, AT1G24110, AT1G30870, AT1G34510, AT1G44970, AT1G49570, AT1G68850, AT1G71695, AT2G18140, AT2G18150, AT2G18980, AT2G22420, AT2G24800, AT2G34060, AT2G37130, AT2G38380, AT2G38390, AT2G39040, AT2G41480, AT2G43480, AT3G01190, AT3G03670, AT3G17070, AT3G21770, AT3G28200, PRXCA, PRXCB, AT3G49960, Prx37, AT4G08780, AT4G11290, AT4G16270, AT4G17690, PRXR1, AT4G26010, AT4G30170, AT4G31760, AT4G33420, AT4G36430, AT4G37520, AT4G37530, PRX52, PA2, AT5G06730, AT5G14130, AT5G15180, AT5G17820, AT5G19880, AT5G19890, RHS18, AT5G24070, AT5G40150, PER64, AT5G47000, AT5G51890, AT5G58390, AT5G58400, AT5G64100, AT5G64110, AT5G64120, AT5G66390, RHS19, PDS1, C4H, AT2G42490, AT3G43670, AO1, CTF7

Subsystem: Phenylalanine metabolism